Pathway: alpha-Linolenic acid metabolism - Salmonella enterica subsp. enterica serovar Gallinarum/pullorum RKS5078
KEGG pathway sel00592
Organism: Salmonella enterica subsp. enterica serovar Gallinarum/pullorum RKS5078 (Prokaryotes > Bacteria > Enterobacteria > Salmonella)
Projected from a reference pathway through KEGG orthologs, so not all of it need apply to this organism.
Class: Metabolism > Lipid metabolism

[Reactions]
3-Oxo-OPC8-CoA => OPC6-CoA. OPC6-CoA + Acetyl-CoA <=> CoA + 3-Oxo-OPC8-CoA (R07891, EC 2.3.1.16). Catalysed by acetyl-CoA acyltransferase: yfcY (SPUL_0495), fadA (SPUL_3450).
3-Oxo-OPC6-CoA => OPC4-CoA. OPC4-CoA + Acetyl-CoA <=> CoA + 3-Oxo-OPC6-CoA (R07895, EC 2.3.1.16). Catalysed by acetyl-CoA acyltransferase: yfcY, fadA.
3-Oxo-OPC4-CoA => (+)-7-Isojasmonic acid CoA. (+)-7-Isojasmonic acid CoA + Acetyl-CoA <=> CoA + 3-Oxo-OPC4-CoA (R07899, EC 2.3.1.16). Catalysed by acetyl-CoA acyltransferase: yfcY, fadA.
Phosphatidylcholine => (9Z,12Z,15Z)-Octadecatrienoic acid. Phosphatidylcholine + H2O <=> 1-Acyl-sn-glycero-3-phosphocholine + (9Z,12Z,15Z)-Octadecatrienoic acid (R07859, EC 3.1.1.4). Catalysed by phospholipase A1/A2: pldA (SPUL_3475).
Phosphatidylcholine => (9Z,12Z,15Z)-Octadecatrienoic acid. Phosphatidylcholine + H2O <=> 2-Acyl-sn-glycero-3-phosphocholine + (9Z,12Z,15Z)-Octadecatrienoic acid (R07860, EC 3.1.1.32). Catalysed by phospholipase A1/A2: pldA.
